dTDP-N-acetylthomosamine biosynthesis in an organism or community that the file does not name
Subsystem of GCA_042849935.1 (dienerlab/2026_strain_course), a genome-scale metabolic model of an organism or community that the file does not name. It holds 4 reactions and 5 genes.

reaction | equation | compartment | EC | gene rule | PMID
rxn01675_c0: dTTP:alpha-D-glucose-1-phosphate thymidylyltransferase | Glucose-1-phosphate + TTP <-> PPi + dTDPglucose | cytosol | 2.7.7.24 | BAABZL010000001_1_677 | -
rxn01997_c0: dTDPglucose 4,6-hydro-lyase | dTDPglucose -> H2O + dTDP-4-oxo-6-deoxy-D-glucose | cytosol | 4.2.1.46 | BAABZL010000001_1_678 | -
rxn03066_c0: dTDP-4-amino-4,6-dideoxy-D-galactose:2-oxoglutarate aminotransferase | 2-Oxoglutarate + dTDP-4-amino-4,6-dideoxy-D-galactose <-> L-Glutamate + dTDP-4-oxo-6-deoxy-D-glucose | cytosol | 2.6.1.33 | BAABZL010000001_1_706 | -
rxn11409_c0: dTDP-4-amino-4,6-dideoxy-D-glucose acetyltransferase | Acetyl-CoA + dTDP-4-amino-4,6-dideoxy-D-galactose -> H+ + CoA + dTDP-4-acetamido-4,6-dideoxy-D-galactose | cytosol | 2.3.1.39 | BAABZL010000001_1_4246 or BAABZL010000001_1_83 | -

Genes: BAABZL010000001_1_677, BAABZL010000001_1_678, BAABZL010000001_1_706, BAABZL010000001_1_4246, BAABZL010000001_1_83